# Teichoic acid biosynthesis - Sphingomonas sp. NIC1
KEGG pathway snj00552
Organism: Sphingomonas sp. NIC1 (Prokaryotes > Bacteria > Alphaproteobacteria > Sphingomonas)
The steps and any description are KEGG's general ones. This genome's genes are matched to them by orthology.
Class: Metabolism > Glycan biosynthesis and metabolism

Reactions
* di-trans,poly-cis-Undecaprenyl diphosphate => di-trans,poly-cis-Undecaprenyl phosphate. di-trans,poly-cis-Undecaprenyl diphosphate + H2O <=> di-trans,poly-cis-Undecaprenyl phosphate + Orthophosphate (R05627, EC 3.6.1.27). Catalysed by undecaprenyl-diphosphatase: A7E77_08220.
